One subsystem of AGORA2 Escherichia coli O111 H11 str CVM9534, a genome-scale metabolic model of Escherichia coli O111 H11 str CVM9534, version 2.01: 23 reactions and 35 genes.

reaction | equation | compartment | EC | gene rule | PMID
acetaldehyde dehydrogenase (acetylating) | Acetaldehyde + CoA + NAD+ ⇌ Acetyl-CoA + H+ + NADH | cytosol | 1.2.1.10 | BE43_RS27080 or BE43_RS23755 | -
Acetyl-CoA:carbon-dioxide ligase (ADP-forming) | Acetyl-CoA + Carboxybiotin-carboxyl-carrier protein → Holocarboxylase (biotin covalent bound to Lys residue of apoC) + Malonyl-CoA | cytosol | 6.4.1.2 | BE43_RS12135 and BE43_RS14420 | -
Pyruvate-flavodoxin oxidoreductase (EC 1.2.7.-) | Acetyl-CoA + CO2 + Reduced ferredoxin ⇌ CoA + Oxidized ferredoxin + H+ + Pyruvate | cytosol | 1.2.7.1 | BE43_RS10905 | -
D-Lactate Dehydrogenase | D-lactate + NAD+ ⇌ H+ + NADH + Pyruvate | cytosol | 1.1.1.28 | BE43_RS10890 or BE43_RS07590 | -
pyruvate formate lyase | CoA + Pyruvate → Acetyl-CoA + Formate | cytosol | 2.3.1.54 | (BE43_RS20810 or BE43_RS01395 or BE43_RS01125) or (BE43_RS01120 or BE43_RS26500 or BE43_RS01400) | -
phosphotransacetylase | Acetyl-CoA + phosphate ⇌ Acetyl phosphate + CoA | cytosol | 2.3.1.8 | BE43_RS14325 | -
acetate kinase | Acetate + ATP ⇌ Acetyl phosphate + ADP | cytosol | 2.7.2.1 | BE43_RS20815 or BE43_RS14320 | -
acylphosphatase (2) | Acetyl phosphate + H2O → Acetate + H+ + phosphate | cytosol | 3.6.1.7 | BE43_RS05380 | -
Formate-hydrogen lyase | Formate + H+ → CO2 + Hydrogen | cytosol | 1.2.1.2, 1.12.1.2 | - | -
pyruvate oxidase | H2O + Pyruvate + Ubiquinone-8 → Acetate + CO2 + Ubiquinol-8 | cytosol | 1.2.2.2 | BE43_RS00960 | -
2-Oxogluterate synthase | CO2 + NADH + Succinyl-CoA → 2-Oxoglutarate + CoA + NAD+ | cytosol | 1.2.4.2, 1.8.1.4, 2.3.1.61 | BE43_RS26300 or BE43_RS26305 | -
alcohol dehydrogenase (glycerol) | D-Glyceraldehyde + H+ + NADH ⇌ Glycerol + NAD+ | cytosol | 1.1.1.1 | BE43_RS26795 or BE43_RS03235 or BE43_RS23755 or BE43_RS20310 or BE43_RS28195 | -
Lactaldehyde Dehydrogenase | H2O + (S)-lactaldehyde + NAD+ → 2 H+ + L-lactate + NADH | cytosol | 1.2.1.22 | BE43_RS26790 or BE43_RS13340 or BE43_RS10740 | -
L-Lactate dehydrogenase, irreversible | 2 Ferricytochrome c + L-lactate → 2 Ferrocytochrome C + 2 H+ + Pyruvate | cytosol | - | BE43_RS29400 | -
L-Lactate dehydrogenase (ubiquinone) | L-lactate + Ubiquinone-8 → Pyruvate + Ubiquinol-8 | cytosol | 1.1.2.3 | BE43_RS29400 | -
L-Lactate dehydrogenase (menaquinone) | L-lactate + Menaquinone 8 → Menaquinol 8 + Pyruvate | cytosol | 1.1.2.3 | BE43_RS29400 | -
Malic Enzyme (NADP) | L-malate + NADP+ → CO2 + NADPH + Pyruvate | cytosol | 1.1.1.40 | BE43_RS27040 | -
phosphoenolpyruvate carboxylase, reversible | H+ + Oxaloacetate + phosphate ⇌ CO2 + H2O + Phosphoenolpyruvate | cytosol | 4.1.1.31 | BE43_RS26520 | -
Dihydroxyacetone phosphotransferase | glycerone + Phosphoenolpyruvate → Dihydroxyacetone phosphate + Pyruvate | cytosol | 2.7.1.121 | BE43_RS16775 or BE43_RS16775 or BE43_RS16775 or BE43_RS16770 or BE43_RS16775 or BE43_RS16765 | -
D-Lactate dehydrogenase irreversible | 2 Ferricytochrome c + D-lactate → 2 Ferrocytochrome C + 2 H+ + Pyruvate | cytosol | 1.1.2.4, 1.1.2.5 | BE43_RS07590 or BE43_RS10890 | -
Hydroxyacylglutathione Hydrolase | H2O + (R)-S-lactoylglutathionate(1-) → Reduced glutathione + H+ + D-lactate | cytosol | 3.1.2.6 | BE43_RS24660 | -
Lactoylglutathione Lyase | Reduced glutathione + methylglyoxal → (R)-S-lactoylglutathionate(1-) | cytosol | 4.4.1.5 | BE43_RS08520 | -
D-lactate dehydrogenase | D-lactate + Ubiquinone-8 → Pyruvate + Ubiquinol-8 | cytosol | 1.1.2.4 | BE43_RS10890 or BE43_RS07590 | -

Genes: BE43_RS27080, BE43_RS23755, BE43_RS12135, BE43_RS14420, BE43_RS20815, BE43_RS14320, BE43_RS05380, BE43_RS26300, BE43_RS26305, BE43_RS26795, BE43_RS03235, BE43_RS20310, BE43_RS28195, BE43_RS16775, BE43_RS16770, BE43_RS16765, BE43_RS07590, BE43_RS10890, BE43_RS24660, BE43_RS26790, BE43_RS13340, BE43_RS10740, BE43_RS08520, BE43_RS29400, BE43_RS27040, BE43_RS20810, BE43_RS01395, BE43_RS01125, BE43_RS01120, BE43_RS26500, BE43_RS01400, BE43_RS10905, BE43_RS00960, BE43_RS26520, BE43_RS14325

Subsystem: Pyruvate metabolism